A KEGG organism pathway
Organism: Macrococcoides caseolyticum (Prokaryotes > Bacteria > Bacilli > Macrococcoides)
The steps and any description are KEGG's general ones. This genome's genes are matched to them by orthology.

[Reactions]
  Hydrogen sulfide => L-Cysteine. O-Acetyl-L-serine + Hydrogen sulfide <=> L-Cysteine + Acetate (R00897, EC 2.5.1.47). Catalysed by cysteine synthase: cysK (MCCL_1900).

The pathway described above: Sulfur cycle - Macrococcoides caseolyticum
KEGG pathway mcl01320
Class: Pathway map

[Modules complete in this genome]
  Cysteine biosynthesis, serine => cysteine (M00021)
